One subsystem of AGORA2 Helicobacter pylori OK310, a genome-scale metabolic model of Helicobacter pylori OK310, version 2.01: 8 reactions and 10 genes.
Reactions are grouped by the subsystem they have in other AGORA2 strains.

1. Phosphoacetylglucosamine Mutase, EC 5.4.2.3
   N-acetyl-D-glucosamine 6-phosphate(2-) <-> N-Acetyl-D-glucosamine 1-phosphate  (cytoplasm)
   Genes: WP_015429313.1 or HPOK310_RS05575
   MetaNetX MNXR95250

2. UDP-N-Acetylglucosamine Diphosphorylase, EC 2.7.7.23
   N-Acetyl-D-glucosamine 1-phosphate + H+ + UTP -> Diphosphate + UDP-N-acetyl-alpha-D-glucosamine(2-)  (cytoplasm)
   Genes: 1248726.3.717_5_4.peg
   MetaNetX MNXR105033

3. UDP-N-Acetylglucosamine 4-Epimerase, EC 5.1.3.7
   UDP-N-acetyl-alpha-D-glucosamine(2-) <-> UDP-N-acetyl-D-galactosamine(2-)  (cytoplasm)
   Genes: HPOK310_RS05140
   MetaNetX MNXR55978

4. UDP-N-acetylglucosamine acyltransferase, EC 2.3.1.129
   (R)-3-Hydroxytetradecanoyl-[acyl-carrier protein] + UDP-N-acetyl-alpha-D-glucosamine(2-) <-> acyl carrier protein + UDP-3-O-(3-hydroxytetradecanoyl)-N-acetylglucosamine  (cytoplasm)
   Genes: WP_015428492.1 or HPOK310_RS00170
   MetaNetX MNXR38095

5. UDP-N-acetylglucosamine 1-carboxyvinyltransferase (EC 2.5.1.7)
   Phosphoenolpyruvate + UDP-N-acetyl-alpha-D-glucosamine(2-) <-> phosphate + UDP-N-acetyl-3-O-(1-carboxyvinyl)-D-glucosamine  (cytoplasm)
   Genes: WP_015428976.1 or HPOK310_RS03250
   MetaNetX MNXR55980

6. CMP Sialic Acid Synthase, EC 2.7.7.43
   N-acetylneuraminate + CTP -> CMP-N-acetyl-beta-neuraminate(2-) + Diphosphate  (cytoplasm)
   Genes: HPOK310_RS01670
   MetaNetX MNXR68555

7. UDPglucosamine 4-epimerase
   UDP-glucosamine <-> UDP-galactosamine  (cytoplasm)
   Genes: HPOK310_RS05140

8. Glutamine-Fructose-6-Phosphate Transaminase, EC 2.6.1.16
   D-Fructose 6-phosphate + L-glutamine -> D-Glucosamine 6-phosphate + L-glutamate  (cytoplasm)
   Genes: 1248726.3.1515.peg
   MetaNetX MNXR100107

Genes: WP_015429313.1, HPOK310_RS05575, HPOK310_RS01670, HPOK310_RS05140, 1248726.3.1515.peg, WP_015428492.1, HPOK310_RS00170, WP_015428976.1, HPOK310_RS03250, 1248726.3.717_5_4.peg

Subsystem: Aminosugar metabolism